Generated by homology with MetaCyc database (JunGeng/Microbiota-D3), a genome-scale metabolic model of Hoylesella buccalis ATCC 35310: subsystems with one or two reactions (part 4 of 4)

ATP biosynthesis
- ATP + H2O ⇌ ADP + H+ + phosphate in the system. ATP synthase;H+-translocating V-ATPase;ATP hydrolase (EC 7.1.2.2), encoded by WP_004350454.1 or WP_004350455.1 or WP_004350465.1.

tabtoxinine-beta-lactam biosynthesis
- beta-tabtoxin + H2O → tabtoxinine-beta-lactam + L-threonine in the system. beta-tabtoxin peptidase, encoded by WP_040563295.1. PMID 22994681.

methylglyoxal degradation IV
- methylglyoxal + NADPH + H+ → (S)-lactaldehyde + NADP+ in the system. NADPH-dependent methylglyoxal reductase;methylglyoxal reductase (NADPH-dependent) (EC 1.1.1.283), encoded by WP_004349878.1.

methylglyoxal degradation V
- methylglyoxal + NADPH + H+ → (S)-lactaldehyde + NADP+ in the system. NADPH-dependent methylglyoxal reductase;methylglyoxal reductase (NADPH-dependent) (EC 1.1.1.283), encoded by WP_004349878.1.

cellulose degradation II (fungi)
- beta-D-cellobiose + H2O → 2 D-Glucose in the system. cellobiose beta-glucosidase (EC 3.2.1.21), encoded by WP_040562703.1.

phosphatidylinositol mannoside biosynthesis
- trans,octacis-decaprenyl phosphate + GDP-alpha-D-mannose → trans,octacis-decaprenylphospho-beta-D-mannose + GDP in the system. polyprenyl-phosphate beta-D-mannosyltransferase, encoded by WP_004349385.1.

NADH to cytochrome bd oxidase electron transfer II
- oxygen + 2 UQH2 → 2 UQ + 2 H2O in the system. cytochrome bd-II terminal oxidase;cytochrome bd-I ubiquinol oxidase, encoded by WP_040563460.1.

pyruvate to cytochrome bd oxidase electron transfer
- oxygen + 2 UQH2 → 2 UQ + 2 H2O in the system. cytochrome bd-II terminal oxidase;cytochrome bd-I ubiquinol oxidase, encoded by WP_040563460.1.

succinate to cytochrome bd oxidase electron transfer
- oxygen + 2 UQH2 → 2 UQ + 2 H2O in the system. cytochrome bd-II terminal oxidase;cytochrome bd-I ubiquinol oxidase, encoded by WP_040563460.1.
- succinate + UQ → fumarate + UQH2 in the system. succinate dehydrogenase (ubiquinone);succinate:quinone oxidoreductase;succinate-ubiquinone reductase (EC 1.3.5.1), encoded by WP_155813635.1.

L-isoleucine degradation I
- (S)-3-methyl-2-oxopentanoate + CoA + NAD+ ⇌ 2-methylbutanoyl-CoA + CO2 + NADH in the system. 2-keto-3-methyl-valerate dehydrogenase;3-methyl-2-oxopentanoate dehydrogenase (EC 1.2.1.25), encoded by WP_004348591.1.

aerobic respiration II (cytochrome c) (yeast)
- succinate + UQ → fumarate + UQH2 in the system. succinate dehydrogenase (ubiquinone);succinate:quinone oxidoreductase;succinate-ubiquinone reductase (EC 1.3.5.1), encoded by WP_155813635.1.

succinate to cytochrome bo oxidase electron transfer
- succinate + UQ → fumarate + UQH2 in the system. succinate dehydrogenase (ubiquinone);succinate:quinone oxidoreductase;succinate-ubiquinone reductase (EC 1.3.5.1), encoded by WP_155813635.1.

5,6-dimethylbenzimidazole biosynthesis I (aerobic)
- ATP + riboflavin → ADP + FMN + H+ in the system. riboflavin kinase (EC 2.7.1.26), encoded by WP_040561986.1.

roseoflavin biosynthesis
- ATP + riboflavin → ADP + FMN + H+ in the system. riboflavin kinase (EC 2.7.1.26), encoded by WP_040561986.1.

oleandomycin activation/inactivation
- ATP + H2O → ADP + H+ + phosphate in the system. glucosyl-oleandomycin-exporting ATPase (EC 7.6.2.2), encoded by WP_004348315.1 or WP_004349550.1 or WP_004350515.1.

shinorine biosynthesis
- (S)-demethyl-4-deoxygadusol + S-Adenosyl-L-methionine → S-adenosyl-L-homocysteine + (S)-4-deoxygadusol + H+ in the system. desmethyl-4-deoxygadusol methyltransferase, encoded by WP_004350658.1. PMID 20813918.
- (R)-demethyl-4-deoxygadusol + S-Adenosyl-L-methionine → S-adenosyl-L-homocysteine + (R)-4-deoxygadusol + H+ in the system. desmethyl-4-deoxygadusol methyltransferase, encoded by WP_004350658.1. PMID 20813918.

pyridoxal 5'-phosphate biosynthesis II
- aldehydo-D-ribose 5-phosphate + D-glyceraldehyde 3-phosphate + L-glutamine → L-glutamate + H+ + pyridoxal 5'-phosphate + phosphate + 3 H2O in the system. pyridoxal 5'-phosphate synthase (EC 4.3.3.6), encoded by WP_004348534.1.

adenosylcobinamide-GDP biosynthesis from cobyrinate a,c-diamide
- 2 cob(II)yrinate a,c-diamide-[corrinoid adenosyltranferase] + Reduced-Flavoproteins → 2 cob(I)yrinate a,c-diamide-[corrinoid adenosyltranferase] + Oxidized-Flavoproteins + 2 H+ in the system. cob(II)yrinate a,c-diamide reductase, encoded by WP_004348141.1.

xanthine and xanthosine salvage
- phosphate + xanthosine → alpha-D-ribose-1-phosphate + xanthine in the system. xanthosine phosphorylase;purine nucleoside phosphorylase (EC 2.4.2.1), encoded by WP_081454832.1. PMID 11337031, 12180982.

pyrimidine nucleobases salvage I
- 5-phospho-alpha-D-ribose 1-diphosphate + uracil → diphosphate + UMP in the system. uracil phosphoribosyltransferase (EC 2.4.2.9), encoded by WP_004347856.1.

UDP-alpha-D-glucuronate biosynthesis (from UDP-glucose)
- UDP-alpha-D-glucose + 2 NAD+ + H2O → 2 NADH + 3 H+ + UDP-alpha-D-glucuronate in the system. UDP-glucose 6-dehydrogenase;UDP-glucose dehydrogenase (EC 1.1.1.22), encoded by WP_004349847.1.

UDP-alpha-D-galactose biosynthesis
- UDP-alpha-D-glucose ⇌ UDP-alpha-D-galactose in the system. UDP-glucose 4-epimerase;UDP-galactose 4-epimerase;UDP-D-glucose/UDP-D-galactose 4-epimerase;UDP-glucose-4-epimerase (EC 5.1.3.2), encoded by WP_004349546.1.

colanic acid building blocks biosynthesis
- UDP-alpha-D-glucose ⇌ UDP-alpha-D-galactose in the system. UDP-glucose 4-epimerase;UDP-galactose 4-epimerase;UDP-D-glucose/UDP-D-galactose 4-epimerase;UDP-glucose-4-epimerase (EC 5.1.3.2), encoded by WP_004349546.1.

UDP-N-acetyl-D-galactosamine biosynthesis I
- UDP-N-acetyl-alpha-D-glucosamine ⇌ UDP-N-acetyl-alpha-D-galactosamine in the system. UDP-N-acetylglucosamine C4-epimerase;UDP-N-acetylgalactosamine 4-epimerase;UDP-N-acetylglucosamine 4-epimerase;UDP-N-acetylglucosamine 4'-epimerase;UDP-N-acetyl-glucosamine 4-epimerase (EC 5.1.3.7), encoded by WP_004349546.1.

L-ascorbate biosynthesis V
- UDP-alpha-D-glucuronate ⇌ UDP-alpha-D-galacturonate in the system. UDP-glucuronate 4-epimerase;UDP-D-glucuronic acid 4-epimerase (EC 5.1.3.6), encoded by WP_004350498.1.

UDP-alpha-D-galacturonate biosynthesis I (from UDP-D-glucuronate)
- UDP-alpha-D-glucuronate ⇌ UDP-alpha-D-galacturonate in the system. UDP-glucuronate 4-epimerase;UDP-D-glucuronic acid 4-epimerase (EC 5.1.3.6), encoded by WP_004350498.1.

NAD biosynthesis from 2-amino-3-carboxymuconate semialdehyde
- 2 H+ + 5-phospho-alpha-D-ribose 1-diphosphate + quinolinate → CO2 + beta-nicotinate D-ribonucleotide + diphosphate in the system. quinolinate phosphoribosyl transferase (decarboxylating);quinolinate phosphoribosyltransferase (decarboxylating);nicotinate-nucleotide pyrophosphorylase (EC 2.4.2.19), encoded by WP_004350340.1.

sucrose degradation V (sucrose alpha-glucosidase)
- D-glyceraldehyde 3-phosphate ⇌ glycerone phosphate in the system. triose phosphate isomerase;D-glyceraldehyde-3-phosphate aldose-ketose-isomerase;triosephosphate isomerase;triose-phosphate isomerase (EC 5.3.1.1), encoded by WP_004348516.1.

Methanobacterium thermoautotrophicum biosynthetic metabolism
- ATP + hydrogencarbonate + pyruvate → ADP + oxaloacetate + H+ + phosphate in the system. pyruvate carboxylase (EC 6.4.1.1), encoded by WP_004349371.1.

glycogen biosynthesis III (from alpha-maltose 1-phosphate)
- alpha,alpha-trehalose 6-phosphate + H2O → phosphate + alpha,alpha-trehalose in the system. trehalose-6-phosphate phosphatase (EC 3.1.3.12), encoded by WP_004350079.1.
- alpha-D-glucopyranose 1-phosphate ⇌ D-glucose-6-phosphate in the system. phosphoglucomutase;alpha-phosphoglucomutase (EC 5.4.2.2), encoded by WP_004347703.1.

trehalose biosynthesis I
- UDP-alpha-D-glucose + D-glucose-6-phosphate → H+ + alpha,alpha-trehalose 6-phosphate + UDP in the system. trehalose-6-phosphate synthase;UDP-glucose:D-glucose-6-phosphate 1-alpha-D-glucosyltransferase (EC 2.4.1.15), encoded by WP_004350079.1.
- alpha,alpha-trehalose 6-phosphate + H2O → phosphate + alpha,alpha-trehalose in the system. trehalose-6-phosphate phosphatase (EC 3.1.3.12), encoded by WP_004350079.1.

trehalose biosynthesis II
- alpha,alpha-trehalose 6-phosphate + H2O → phosphate + alpha,alpha-trehalose in the system. trehalose-6-phosphate phosphatase (EC 3.1.3.12), encoded by WP_004350079.1.

trehalose biosynthesis III
- alpha,alpha-trehalose 6-phosphate + H2O → phosphate + alpha,alpha-trehalose in the system. trehalose-6-phosphate phosphatase (EC 3.1.3.12), encoded by WP_004350079.1.

4-amino-2-methyl-5-diphosphomethylpyrimidine biosynthesis
- 4-amino-2-methyl-5-(phosphooxymethyl)pyrimidine + ATP → ADP + 4-amino-2-methyl-5-(diphosphooxymethyl)pyrimidine in the system. 4-amino-2-methyl-5-phosphomethylpyrimidine kinase;HMP-P kinase;4-amino-2-methyl-5-hydroxymethylpyrimidine phosphate kinase;hydroxymethylpyrimidine phosphate (HMP-P) kinase (EC 2.7.4.7), encoded by WP_004348536.1.

4-amino-2-methyl-5-diphosphomethylpyrimidine biosynthesis (yeast)
- 4-amino-2-methyl-5-(phosphooxymethyl)pyrimidine + ATP → ADP + 4-amino-2-methyl-5-(diphosphooxymethyl)pyrimidine in the system. 4-amino-2-methyl-5-phosphomethylpyrimidine kinase;HMP-P kinase;4-amino-2-methyl-5-hydroxymethylpyrimidine phosphate kinase;hydroxymethylpyrimidine phosphate (HMP-P) kinase (EC 2.7.4.7), encoded by WP_004348536.1.

hydroxymethylpyrimidine salvage
- ATP + 4-amino-2-methyl-5-pyrimidinemethanol → ADP + 4-amino-2-methyl-5-(phosphooxymethyl)pyrimidine + H+ in the system. HMP kinase;4-amino-2-methyl-5-hydroxymethylpyrimidine kinase;hydroxymethylpyrimidine (HMP) kinase (EC 2.7.1.49), encoded by WP_004348536.1.
- 4-amino-2-methyl-5-(phosphooxymethyl)pyrimidine + ATP → ADP + 4-amino-2-methyl-5-(diphosphooxymethyl)pyrimidine in the system. 4-amino-2-methyl-5-phosphomethylpyrimidine kinase;HMP-P kinase;4-amino-2-methyl-5-hydroxymethylpyrimidine phosphate kinase;hydroxymethylpyrimidine phosphate (HMP-P) kinase (EC 2.7.4.7), encoded by WP_004348536.1.

thiamine formation from pyrithiamine and oxythiamine (yeast)
- ATP + 4-amino-2-methyl-5-pyrimidinemethanol → ADP + 4-amino-2-methyl-5-(phosphooxymethyl)pyrimidine + H+ in the system. HMP kinase;4-amino-2-methyl-5-hydroxymethylpyrimidine kinase;hydroxymethylpyrimidine (HMP) kinase (EC 2.7.1.49), encoded by WP_004348536.1.
- 4-amino-2-methyl-5-(phosphooxymethyl)pyrimidine + ATP → ADP + 4-amino-2-methyl-5-(diphosphooxymethyl)pyrimidine in the system. 4-amino-2-methyl-5-phosphomethylpyrimidine kinase;HMP-P kinase;4-amino-2-methyl-5-hydroxymethylpyrimidine phosphate kinase;hydroxymethylpyrimidine phosphate (HMP-P) kinase (EC 2.7.4.7), encoded by WP_004348536.1.

thiamine salvage IV (yeast)
- ATP + 4-amino-2-methyl-5-pyrimidinemethanol → ADP + 4-amino-2-methyl-5-(phosphooxymethyl)pyrimidine + H+ in the system. HMP kinase;4-amino-2-methyl-5-hydroxymethylpyrimidine kinase;hydroxymethylpyrimidine (HMP) kinase (EC 2.7.1.49), encoded by WP_004348536.1.
- 4-amino-2-methyl-5-(phosphooxymethyl)pyrimidine + ATP → ADP + 4-amino-2-methyl-5-(diphosphooxymethyl)pyrimidine in the system. 4-amino-2-methyl-5-phosphomethylpyrimidine kinase;HMP-P kinase;4-amino-2-methyl-5-hydroxymethylpyrimidine phosphate kinase;hydroxymethylpyrimidine phosphate (HMP-P) kinase (EC 2.7.4.7), encoded by WP_004348536.1.

nonaprenyl diphosphate biosynthesis I
- 7 isopentenyl diphosphate + geranyl diphosphate → all-trans-nonaprenyl diphosphate + 7 diphosphate in the system. solanesyl diphosphate synthase (EC 2.5.1.84), encoded by WP_004350685.1.

L-cysteine biosynthesis IX (Trichomonas vaginalis)
- 2-oxoglutarate + 3-phospho-L-serine ⇌ 3-phosphooxypyruvate + L-glutamate in the system. phosphoserine transaminase;phosphoserine aminotransferase;3-phosphoserine aminotransferase (EC 2.6.1.52), encoded by WP_004350411.1.
- 3-phospho-D-glycerate + NAD+ ⇌ 3-phosphooxypyruvate + NADH + H+ in the system. D-3-phosphoglycerate dehydrogenase (EC 1.1.1.95), encoded by WP_004350410.1.

L-serine biosynthesis I
- 2-oxoglutarate + 3-phospho-L-serine ⇌ 3-phosphooxypyruvate + L-glutamate in the system. phosphoserine transaminase;phosphoserine aminotransferase;3-phosphoserine aminotransferase (EC 2.6.1.52), encoded by WP_004350411.1.
- 3-phospho-D-glycerate + NAD+ ⇌ 3-phosphooxypyruvate + NADH + H+ in the system. D-3-phosphoglycerate dehydrogenase (EC 1.1.1.95), encoded by WP_004350410.1.

bacteriochlorophyll c biosynthesis
- 8-ethyl-12-methyl-3-vinylbacteriochlorophyllide d + S-Adenosyl-L-methionine → S-adenosyl-L-homocysteine + 8,12-diethyl-3-vinylbacteriochlorophyllide d + H+ in the system. 8-ethyl-12-methyl-3-vinylbacteriochlorophyllide d C-121-methyltransferase (EC 2.1.1.331), encoded by WP_004350216.1.

bacteriochlorophyll d biosynthesis
- 8-ethyl-12-methyl-3-vinylbacteriochlorophyllide d + S-Adenosyl-L-methionine → S-adenosyl-L-homocysteine + 8,12-diethyl-3-vinylbacteriochlorophyllide d + H+ in the system. 8-ethyl-12-methyl-3-vinylbacteriochlorophyllide d C-121-methyltransferase (EC 2.1.1.331), encoded by WP_004350216.1.

bacteriochlorophyll e biosynthesis
- 8-ethyl-12-methyl-3-vinylbacteriochlorophyllide d + S-Adenosyl-L-methionine → S-adenosyl-L-homocysteine + 8,12-diethyl-3-vinylbacteriochlorophyllide d + H+ in the system. 8-ethyl-12-methyl-3-vinylbacteriochlorophyllide d C-121-methyltransferase (EC 2.1.1.331), encoded by WP_004350216.1.

PRPP biosynthesis
- ATP + ribose-5-phosphate ⇌ AMP + H+ + 5-phospho-alpha-D-ribose 1-diphosphate in the system. ribose-phosphate pyrophosphokinase;ribose-phosphate diphosphokinase (EC 2.7.6.1), encoded by NQ518_RS02465.

3,8-divinyl-chlorophyllide a biosynthesis I (aerobic, light-dependent)
- 3 oxygen + protoporphyrinogen IX → 3 hydrogen peroxide + protoporphyrin IX in the system. protoporphyrinogen oxidase;protoporphyrinogen IX oxidase (EC 1.3.3.4), encoded by hemG.

3,8-divinyl-chlorophyllide a biosynthesis III (aerobic, light independent)
- 3 oxygen + protoporphyrinogen IX → 3 hydrogen peroxide + protoporphyrin IX in the system. protoporphyrinogen oxidase;protoporphyrinogen IX oxidase (EC 1.3.3.4), encoded by hemG.

heme b biosynthesis I (aerobic)
- 3 oxygen + protoporphyrinogen IX → 3 hydrogen peroxide + protoporphyrin IX in the system. protoporphyrinogen oxidase;protoporphyrinogen IX oxidase (EC 1.3.3.4), encoded by hemG.

superpathway of heme b biosynthesis from uroporphyrinogen-III
- 3 oxygen + protoporphyrinogen IX → 3 hydrogen peroxide + protoporphyrin IX in the system. protoporphyrinogen oxidase;protoporphyrinogen IX oxidase (EC 1.3.3.4), encoded by hemG.

propanoyl CoA degradation I
- ATP + hydrogencarbonate + propanoyl-CoA ⇌ ADP + (S)-methylmalonyl-CoA + H+ + phosphate in the system. propionyl-CoA carboxylase;propionyl CoA carboxylase (EC 6.4.1.3), encoded by WP_004350058.1.

thiamine diphosphate biosynthesis I (E. coli)
- ATP + thiamine phosphate → ADP + thiamine diphosphate in the system. thiamine-monophosphate kinase;thiamine monophosphate kinase (EC 2.7.4.16), encoded by WP_004347732.1.

thiamine diphosphate biosynthesis II (Bacillus)
- ATP + thiamine phosphate → ADP + thiamine diphosphate in the system. thiamine-monophosphate kinase;thiamine monophosphate kinase (EC 2.7.4.16), encoded by WP_004347732.1.

thiamine salvage I
- ATP + thiamine phosphate → ADP + thiamine diphosphate in the system. thiamine-monophosphate kinase;thiamine monophosphate kinase (EC 2.7.4.16), encoded by WP_004347732.1.

thiamine salvage II
- ATP + thiamine phosphate → ADP + thiamine diphosphate in the system. thiamine-monophosphate kinase;thiamine monophosphate kinase (EC 2.7.4.16), encoded by WP_004347732.1.

p-HBAD biosynthesis
- GDP-beta-L-fucose + O-methyl-4-O-[alpha-L-rhamnopyranosyl-(1rarr3)-2-O-methyl-alpha-L-rhamnopyranosyl]-hydroxybenzoate → O-methyl-4-O-[alpha-L-fucopyranosyl-(1rarr3)-alpha-L-rhamnopyranosyl-(1rarr3)-2-O-methyl-alpha-L-rhamnopyranosyl]-hydroxybenzoate + GDP + H+ in the system. O-methyl-4-O-[alpha-L-rhamnopyranosyl-(1rarr3)-2-O-methyl-alpha-L-rhamnopyranosyl]-hydroxybenzoate fucosyltransferase, encoded by WP_004347876.1.

dimycocerosyl triglycosyl phenolphthiocerol biosynthesis
- GDP-beta-L-fucose + CPD-18681 → CPD-18682 + GDP + H+ in the system. [alpha-L-rhamnopyranosyl-(1rarr3)-2-O-methyl-alpha-L-rhamnopyranosyl] dimycocerosyl phenol-phthiocerol fucosyltransferase, encoded by WP_004347876.1.

D-galactosamine and N-acetyl-D-galactosamine degradation
- D-tagatofuranose 1,6-bisphosphate → glycerone phosphate + D-glyceraldehyde 3-phosphate in the system. tagatose-1,6-bisphosphate aldolase;D-tagatose-1,6-bisphosphate aldolase;D-tagatose-1,6-diphosphate aldolase (EC 4.1.2.40), encoded by WP_004349743.1.

N-acetyl-D-galactosamine degradation
- D-tagatofuranose 1,6-bisphosphate → glycerone phosphate + D-glyceraldehyde 3-phosphate in the system. tagatose-1,6-bisphosphate aldolase;D-tagatose-1,6-bisphosphate aldolase;D-tagatose-1,6-diphosphate aldolase (EC 4.1.2.40), encoded by WP_004349743.1.

galactitol degradation
- D-tagatofuranose 1,6-bisphosphate → glycerone phosphate + D-glyceraldehyde 3-phosphate in the system. tagatose-1,6-bisphosphate aldolase;D-tagatose-1,6-bisphosphate aldolase;D-tagatose-1,6-diphosphate aldolase (EC 4.1.2.40), encoded by WP_004349743.1.

lactose and galactose degradation I
- D-tagatofuranose 1,6-bisphosphate → glycerone phosphate + D-glyceraldehyde 3-phosphate in the system. tagatose-1,6-bisphosphate aldolase;D-tagatose-1,6-bisphosphate aldolase;D-tagatose-1,6-diphosphate aldolase (EC 4.1.2.40), encoded by WP_004349743.1.

UDP-alpha-D-glucose biosynthesis I
- alpha-D-glucopyranose 1-phosphate ⇌ D-glucose-6-phosphate in the system. phosphoglucomutase;alpha-phosphoglucomutase (EC 5.4.2.2), encoded by WP_004347703.1.

chitin biosynthesis
- alpha-D-glucopyranose 1-phosphate ⇌ D-glucose-6-phosphate in the system. phosphoglucomutase;alpha-phosphoglucomutase (EC 5.4.2.2), encoded by WP_004347703.1.
- D-glucose-6-phosphate ⇌ beta-D-fructofuranose 6-phosphate in the system. phosphohexose isomerase;phosphoglucose isomerase;glucose-6-phosphate isomerase;Glucose-6-phosphate isomerase;glucose 6-phosphate isomerase (EC 5.3.1.9), encoded by WP_004349360.1.

glycogen biosynthesis I (from ADP-D-Glucose)
- alpha-D-glucopyranose 1-phosphate ⇌ D-glucose-6-phosphate in the system. phosphoglucomutase;alpha-phosphoglucomutase (EC 5.4.2.2), encoded by WP_004347703.1.

glycogen degradation II
- alpha-D-glucopyranose 1-phosphate ⇌ D-glucose-6-phosphate in the system. phosphoglucomutase;alpha-phosphoglucomutase (EC 5.4.2.2), encoded by WP_004347703.1.

starch biosynthesis
- alpha-D-glucopyranose 1-phosphate ⇌ D-glucose-6-phosphate in the system. phosphoglucomutase;alpha-phosphoglucomutase (EC 5.4.2.2), encoded by WP_004347703.1.
- D-glucose-6-phosphate ⇌ beta-D-fructofuranose 6-phosphate in the system. phosphohexose isomerase;phosphoglucose isomerase;glucose-6-phosphate isomerase;Glucose-6-phosphate isomerase;glucose 6-phosphate isomerase (EC 5.3.1.9), encoded by WP_004349360.1.

starch degradation III
- alpha-D-glucopyranose 1-phosphate ⇌ D-glucose-6-phosphate in the system. phosphoglucomutase;alpha-phosphoglucomutase (EC 5.4.2.2), encoded by WP_004347703.1.

starch degradation V
- alpha-D-glucopyranose 1-phosphate ⇌ D-glucose-6-phosphate in the system. phosphoglucomutase;alpha-phosphoglucomutase (EC 5.4.2.2), encoded by WP_004347703.1.

streptomycin biosynthesis
- alpha-D-glucopyranose 1-phosphate ⇌ D-glucose-6-phosphate in the system. phosphoglucomutase;alpha-phosphoglucomutase (EC 5.4.2.2), encoded by WP_004347703.1.

sucrose degradation II (sucrose synthase)
- alpha-D-glucopyranose 1-phosphate ⇌ D-glucose-6-phosphate in the system. phosphoglucomutase;alpha-phosphoglucomutase (EC 5.4.2.2), encoded by WP_004347703.1.
- D-glucose-6-phosphate ⇌ beta-D-fructofuranose 6-phosphate in the system. phosphohexose isomerase;phosphoglucose isomerase;glucose-6-phosphate isomerase;Glucose-6-phosphate isomerase;glucose 6-phosphate isomerase (EC 5.3.1.9), encoded by WP_004349360.1.

sucrose degradation IV (sucrose phosphorylase)
- alpha-D-glucopyranose 1-phosphate ⇌ D-glucose-6-phosphate in the system. phosphoglucomutase;alpha-phosphoglucomutase (EC 5.4.2.2), encoded by WP_004347703.1.
- D-glucose-6-phosphate ⇌ beta-D-fructofuranose 6-phosphate in the system. phosphohexose isomerase;phosphoglucose isomerase;glucose-6-phosphate isomerase;Glucose-6-phosphate isomerase;glucose 6-phosphate isomerase (EC 5.3.1.9), encoded by WP_004349360.1.

peptidoglycan biosynthesis I (meso-diaminopimelate containing)
- UDP-N-acetyl-alpha-D-muramoyl-L-alanyl-gamma-D-glutamyl-meso-2,6-diaminopimeloyl-D-alanyl-D-alanine + di-trans,octa-cis-undecaprenyl phosphate → undecaprenyldiphospho-N-acetylmuramoyl-L-alanyl-gamma-D-glutamyl-meso-2,6-diaminopimeloyl-D-alanyl-D-alanine + UMP in the system. phospho-N-acetylmuramoyl-pentapeptide-transferase (EC 2.7.8.13), encoded by WP_004348984.1.
- undecaprenyldiphospho-N-acetylmuramoyl-L-alanyl-gamma-D-glutamyl-meso-2,6-diaminopimeloyl-D-alanyl-D-alanine + UDP-N-acetyl-alpha-D-glucosamine ⇌ ditrans,octacis-undecaprenyldiphospho-[(N-acetyl-beta-D-glucosaminyl)-(1,4)-]-N-acetyl-alpha-D-muramoyl-L-alanyl-gamma-D-glutamyl-meso-2,6-diaminopimeloyl-D-alanyl-D-alanine + H+ + UDP in the system. N-acetylglucosaminyl transferase (EC 2.4.1.227), encoded by WP_004348979.1.

pyruvate fermentation to acetate V
- ATP + CoA + succinate ⇌ ADP + phosphate + succinyl-CoA in the system. succinyl-CoA synthetase (ADP-forming);succinate-CoA ligase;Succinyl-CoA ligase;succinyl-CoA ligase (EC 6.2.1.5), encoded by WP_004350736.1 or WP_004350737.1.

beta-(1,4)-mannan degradation
- alpha-D-mannose 1-phosphate ⇌ D-mannose-6-phosphate in the system. phosphomannomutase;phosphomannose mutase (EC 5.4.2.8), encoded by WP_004347415.1.
- D-mannose-6-phosphate ⇌ beta-D-fructofuranose 6-phosphate in the system. phosphomannose isomerase;mannose-6-phosphate isomerase (EC 5.3.1.8), encoded by WP_155813642.1.

beta-1,4-D-mannosyl-N-acetyl-D-glucosamine degradation
- alpha-D-mannose 1-phosphate ⇌ D-mannose-6-phosphate in the system. phosphomannomutase;phosphomannose mutase (EC 5.4.2.8), encoded by WP_004347415.1.
- D-mannose-6-phosphate ⇌ beta-D-fructofuranose 6-phosphate in the system. phosphomannose isomerase;mannose-6-phosphate isomerase (EC 5.3.1.8), encoded by WP_155813642.1.

sulfoacetaldehyde degradation I
- acetyl-CoA + phosphate ⇌ acetyl phosphate + CoA in the system. phosphate acetyltransferase;phosphotransacetylase (EC 2.3.1.8), encoded by WP_004351113.1.

sulfolactate degradation II
- acetyl-CoA + phosphate ⇌ acetyl phosphate + CoA in the system. phosphate acetyltransferase;phosphotransacetylase (EC 2.3.1.8), encoded by WP_004351113.1.

1,5-anhydrofructose degradation
- D-glucose-6-phosphate ⇌ beta-D-fructofuranose 6-phosphate in the system. phosphohexose isomerase;phosphoglucose isomerase;glucose-6-phosphate isomerase;Glucose-6-phosphate isomerase;glucose 6-phosphate isomerase (EC 5.3.1.9), encoded by WP_004349360.1.
- D-mannose-6-phosphate ⇌ beta-D-fructofuranose 6-phosphate in the system. phosphomannose isomerase;mannose-6-phosphate isomerase (EC 5.3.1.8), encoded by WP_155813642.1.

D-sorbitol biosynthesis I
- D-glucose-6-phosphate ⇌ beta-D-fructofuranose 6-phosphate in the system. phosphohexose isomerase;phosphoglucose isomerase;glucose-6-phosphate isomerase;Glucose-6-phosphate isomerase;glucose 6-phosphate isomerase (EC 5.3.1.9), encoded by WP_004349360.1.

UDP-N-acetyl-D-galactosamine biosynthesis III
- D-glucose-6-phosphate ⇌ beta-D-fructofuranose 6-phosphate in the system. phosphohexose isomerase;phosphoglucose isomerase;glucose-6-phosphate isomerase;Glucose-6-phosphate isomerase;glucose 6-phosphate isomerase (EC 5.3.1.9), encoded by WP_004349360.1.

UDP-N-acetyl-D-glucosamine biosynthesis I
- D-glucose-6-phosphate ⇌ beta-D-fructofuranose 6-phosphate in the system. phosphohexose isomerase;phosphoglucose isomerase;glucose-6-phosphate isomerase;Glucose-6-phosphate isomerase;glucose 6-phosphate isomerase (EC 5.3.1.9), encoded by WP_004349360.1.

formaldehyde oxidation I
- D-glucose-6-phosphate ⇌ beta-D-fructofuranose 6-phosphate in the system. phosphohexose isomerase;phosphoglucose isomerase;glucose-6-phosphate isomerase;Glucose-6-phosphate isomerase;glucose 6-phosphate isomerase (EC 5.3.1.9), encoded by WP_004349360.1.

sucrose biosynthesis III
- D-glucose-6-phosphate ⇌ beta-D-fructofuranose 6-phosphate in the system. phosphohexose isomerase;phosphoglucose isomerase;glucose-6-phosphate isomerase;Glucose-6-phosphate isomerase;glucose 6-phosphate isomerase (EC 5.3.1.9), encoded by WP_004349360.1.

4-aminobenzoate biosynthesis
- chorismate + L-glutamine ⇌ 4-amino-4-deoxychorismate + L-glutamate in the system. 4-amino-4-deoxychorismate synthase;aminodeoxychorismate synthase (EC 2.6.1.85), encoded by WP_040563240.1.

D-cycloserine biosynthesis
- acetyl-CoA + L-serine → O-acetyl-L-serine + CoA in the system. serine acetyltransferase;serine O-acetyltransferase (EC 2.3.1.30), encoded by WP_004350505.1.

L-cysteine biosynthesis VII (from S-sulfo-L-cysteine)
- acetyl-CoA + L-serine → O-acetyl-L-serine + CoA in the system. serine acetyltransferase;serine O-acetyltransferase (EC 2.3.1.30), encoded by WP_004350505.1.

seleno-amino acid biosynthesis (plants)
- acetyl-CoA + L-serine → O-acetyl-L-serine + CoA in the system. serine acetyltransferase;serine O-acetyltransferase (EC 2.3.1.30), encoded by WP_004350505.1.

2'-deoxymugineic acid phytosiderophore biosynthesis
- ATP + L-methionine + H2O → diphosphate + phosphate + S-Adenosyl-L-methionine in the system. methionine adenosyltransferase;S-adenosylmethionine synthetase;S-adenosylmethionine synthase (EC 2.5.1.6), encoded by WP_004350649.1.

L-methionine degradation I (to L-homocysteine)
- ATP + L-methionine + H2O → diphosphate + phosphate + S-Adenosyl-L-methionine in the system. methionine adenosyltransferase;S-adenosylmethionine synthetase;S-adenosylmethionine synthase (EC 2.5.1.6), encoded by WP_004350649.1.

S-adenosyl-L-methionine biosynthesis
- ATP + L-methionine + H2O → diphosphate + phosphate + S-Adenosyl-L-methionine in the system. methionine adenosyltransferase;S-adenosylmethionine synthetase;S-adenosylmethionine synthase (EC 2.5.1.6), encoded by WP_004350649.1.

S-adenosyl-L-methionine cycle II
- ATP + L-methionine + H2O → diphosphate + phosphate + S-Adenosyl-L-methionine in the system. methionine adenosyltransferase;S-adenosylmethionine synthetase;S-adenosylmethionine synthase (EC 2.5.1.6), encoded by WP_004350649.1.

ethylene biosynthesis I (plants)
- ATP + L-methionine + H2O → diphosphate + phosphate + S-Adenosyl-L-methionine in the system. methionine adenosyltransferase;S-adenosylmethionine synthetase;S-adenosylmethionine synthase (EC 2.5.1.6), encoded by WP_004350649.1.

NAD salvage pathway II (PNC IV cycle)
- beta-nicotinamide D-ribonucleotide + H2O → ammonium + beta-nicotinate D-ribonucleotide in the system. NMN amidohydrolase (EC 3.5.1.42), encoded by WP_004349770.1.

NAD salvage pathway I (PNC VI cycle)
- ATP + nicotinate + 5-phospho-alpha-D-ribose 1-diphosphate + H2O → ADP + beta-nicotinate D-ribonucleotide + diphosphate + phosphate in the system. nicotinate phosphoribosyltransferase;nicotinate phosphoribosyl transferase (EC 6.3.4.21), encoded by WP_004349583.1.

NAD salvage pathway V (PNC V cycle)
- ATP + nicotinate + 5-phospho-alpha-D-ribose 1-diphosphate + H2O → ADP + beta-nicotinate D-ribonucleotide + diphosphate + phosphate in the system. nicotinate phosphoribosyltransferase;nicotinate phosphoribosyl transferase (EC 6.3.4.21), encoded by WP_004349583.1.

aliphatic glucosinolate biosynthesis, side chain elongation cycle
- Amino-Acids-20 + 6-(methylsulfanyl)-2-oxohexanoate ⇌ 2-Oxo-carboxylates + L-dihomomethionine in the system. 2-oxo-6-methylthiohexanoate aminotransferase, encoded by WP_040562915.1.

NAD phosphorylation and dephosphorylation
- ATP + NAD+ → ADP + NADP+ + H+ in the system. NAD kinase;NAD(+) kinase (EC 2.7.1.23), encoded by WP_004347887.1.

NAD phosphorylation and transhydrogenation
- ATP + NAD+ → ADP + NADP+ + H+ in the system. NAD kinase;NAD(+) kinase (EC 2.7.1.23), encoded by WP_004347887.1.

NAD/NADP-NADH/NADPH cytosolic interconversion (yeast)
- ATP + NAD+ → ADP + NADP+ + H+ in the system. NAD kinase;NAD(+) kinase (EC 2.7.1.23), encoded by WP_004347887.1.

NAD/NADP-NADH/NADPH mitochondrial interconversion (yeast)
- ATP + NAD+ → ADP + NADP+ + H+ in the system. NAD kinase;NAD(+) kinase (EC 2.7.1.23), encoded by WP_004347887.1.

N-acetylglucosamine degradation II
- ATP + N-Acetyl-D-glucosamine → ADP + N-Acetyl-D-glucosamine 6-phosphate + H+ in the system. N-acetylglucosamine kinase;N-acetyl-D-glucosamine kinase (EC 2.7.1.59), encoded by WP_004348244.1.

S-methyl-5'-thioadenosine degradation I
- S-methyl-5'-thioadenosine + H2O → adenine + 5-(methylsulfanyl)-alpha-D-ribose in the system. 5'-methylthioadenosine nucleosidase;MTA nucleosidase (EC 3.2.2.16), encoded by WP_004350517.1.

S-methyl-5'-thioadenosine degradation IV
- S-methyl-5'-thioadenosine + H2O → adenine + 5-(methylsulfanyl)-alpha-D-ribose in the system. 5'-methylthioadenosine nucleosidase;MTA nucleosidase (EC 3.2.2.16), encoded by WP_004350517.1.

formaldehyde oxidation VII (THF pathway)
- (-)CH2H4folate + NADP+ ⇌ 5-10-METHENYL-THF-GLU-N + NADPH in the system. NADP-dependent methylene tetrahydrofolate dehydrogenase;NADP+-dependent methylenetetrahydrofolate dehydrogenase;NADP-dependent methylenetetrahydrofolate dehydrogenase;5,10-methylenetetrahydrofolate:NADP+ oxidoreductase (EC 1.5.1.5), encoded by WP_004348373.1.
- 5-10-METHENYL-THF-GLU-N + H2O ⇌ FORMYL-THF-GLU-N + H+ in the system. methenyl tetrahydrofolate cyclohydrolase;methenyltetrahydrofolate cyclohydrolase;5,10-methenyltetrahydrofolate 5-hydrolase (decyclizing);5,10-methenyl-tetrahydropteroyl-[gamma-Glu] 5-hydrolase (decyclizing) (EC 3.5.4.9), encoded by WP_004348373.1 or WP_040562510.1.

D-mannose degradation
- D-mannose-6-phosphate ⇌ beta-D-fructofuranose 6-phosphate in the system. phosphomannose isomerase;mannose-6-phosphate isomerase (EC 5.3.1.8), encoded by WP_155813642.1.

mannitol biosynthesis
- D-mannose-6-phosphate ⇌ beta-D-fructofuranose 6-phosphate in the system. phosphomannose isomerase;mannose-6-phosphate isomerase (EC 5.3.1.8), encoded by WP_155813642.1.

mannitol degradation II
- D-mannose-6-phosphate ⇌ beta-D-fructofuranose 6-phosphate in the system. phosphomannose isomerase;mannose-6-phosphate isomerase (EC 5.3.1.8), encoded by WP_155813642.1.

glyoxylate cycle
- (S)-malate + NAD+ ⇌ NADH + oxaloacetate + H+ in the system. malate dehydrogenase;malate dehydrogenase (NAD-linked);malate dehydrogenase (NAD) (EC 1.1.1.37), encoded by NQ518_RS11795.

bacilysin biosynthesis
- 3-[(2S,5R)-5-hydroxy-7-oxabicyclo[4.1.0]heptan-2-yl]-2-oxopropanoate + L-phenylalanine ⇌ L-dihydroanticapsin + 3-phenyl-2-oxopropanoate in the system. 3-[(2S,5R)-5-hydroxy-7-oxabicyclo[4.1.0]heptan-2-yl]-2-oxopropanoate aminotransferase, encoded by WP_040562366.1. PMID 20052993.